AGORA2 Streptococcus agalactiae 2603V R: CoA synthesis
Organism: Streptococcus agalactiae 2603V R
10 reactions and 10 genes.

- 2-Dehydropantoate <=> 3-methyl-2-oxobutanoate + formaldehyde in the cytosol. 2 dehydropantoate formaldehyde lyase 3 methyl 2 oxobutanoate forming, encoded by SAG0030. MetaNetX MNXR7147.
- apoprotein + Coenzyme A => acyl carrier protein + proton + adenosine 3,5-bismonophosphate(4-) in the cytosol. acyl-carrier protein synthase (EC 2.7.8.7), encoded by SAG1685 or SAG1670. MetaNetX MNXR81542.
- 2-Dehydropantoate + proton + Nicotinamide adenine dinucleotide phosphate - reduced => Nicotinamide adenine dinucleotide phosphate + (R)-Pantoate in the cytosol. 2-dehydropantoate 2-reductase (EC 1.1.1.169), encoded by 208435.3.1359.peg.
- ATP + (R)-Pantothenate => D-4-Phosphopantothenate + ADP + proton in the cytosol. Pantothenate Kinase (EC 2.7.1.33), encoded by 208435.3.957_7.peg. Rhea 16376; KEGG R03018; MetaNetX MNXR103050.
- D-4-Phosphopantothenate + ATP + L-cysteine => N-((R)-4-Phosphopantothenoyl)-L-cysteine + AMP + proton + Diphosphate in the cytosol. Phosphopantothenate-Cysteine Ligase (EC 6.3.2.-, 6.3.2.5), encoded by SAG1063. Rhea 25159; KEGG R04230; MetaNetX MNXR103120.
- N-((R)-4-Phosphopantothenoyl)-L-cysteine + proton => Carbon dioxide + Pantetheine 4-phosphate in the cytosol. Phosphopantothenoylcysteine Decarboxylase (EC 4.1.1.36), encoded by 208435.3.1074.peg. Rhea 16796; KEGG R03269; MetaNetX MNXR103098.
- ATP + proton + Pantetheine 4-phosphate => Dephospho-CoA + Diphosphate in the cytosol. Phosphopantetheine Adenylyltransferase (Ec 2.7.7.3), encoded by 208435.3.451_15.peg. MetaNetX MNXR4514.
- ATP + Dephospho-CoA => ADP + Coenzyme A + proton in the cytosol. Dephospho Coenzyme A Kinase (EC 2.7.1.24), encoded by 208435.3.1498_12.peg. Rhea 18248; KEGG R00130; MetaNetX MNXR97762.
- ATP + pantetheine <=> ADP + proton + Pantetheine 4-phosphate in the cytosol. ATP:Pantothenate 4-Phosphotransferase (EC 2.7.1.33), encoded by 208435.3.957_7.peg. MetaNetX MNXR5843.
- D-4-Phosphopantothenate + CTP + L-cysteine => N-((R)-4-Phosphopantothenoyl)-L-cysteine + CMP + proton + Diphosphate in the cytosol. (R)-4-Phosphopantothenate:L-Cysteine Ligase Ec:6.3.2.5, encoded by 208435.3.1073.peg. MetaNetX MNXR4400.

Genes: SAG0030, SAG1685, SAG1670, 208435.3.1498_12.peg, 208435.3.1359.peg, 208435.3.957_7.peg, 208435.3.1074.peg, SAG1063, 208435.3.451_15.peg, 208435.3.1073.peg